SRR9220647.asm1 (Gibbons-Lab/2021_microbiome_course_data): Fatty acid activation
Organism: an organism or community that the file does not name
5 reactions and 2 genes.
The model file names no subsystems; reactions are grouped by the subsystem or pathway that their identifiers have in BiGG, VMH, KEGG or MetaCyc, so a group may be only a fragment of its pathway.

- ATP + CoA + Hexadecanoate (n-C16:0) -> AMP + Palmitoyl-CoA (n-C16:0CoA) + Diphosphate in the cytosol. Fatty acid  CoA ligase  hexadecanoate (EC 6.2.1.3), encoded by k141_114_41 or k141_8_5.
- ATP + CoA + Hexadecenoate (n-C16:1) -> AMP + Hexadecenoyl-CoA (n-C16:1CoA) + Diphosphate in the cytosol. Fatty acid  CoA ligase  hexadecenoate, encoded by k141_114_41 or k141_8_5.
- ATP + CoA + Octadecanoate (n-C18:0) -> AMP + Diphosphate + Stearoyl-CoA (n-C18:0CoA) in the cytosol. Fatty acid  CoA ligase  octadecanoate (EC 6.2.1.3), encoded by k141_8_5.
- ATP + CoA + Octadecenoate (n-C18:1) -> AMP + Octadecenoyl-CoA (n-C18:1CoA) + Diphosphate in the cytosol. Fatty acid  CoA ligase  octadecenoate, encoded by k141_114_41 or k141_8_5.
- ATP + CoA + Octanoate (n-C8:0) -> AMP + Octanoyl-CoA (n-C8:0CoA) + Diphosphate in the cytosol. Fatty-acid--CoA ligase (octanoate) (EC 6.2.1.3), encoded by k141_8_5.

Genes: k141_114_41, k141_8_5